Common Pathway For Synthesis of Aromatic Compounds (DAHP synthase to chorismate)|Chorismate Synthesis in an organism or community that the file does not name
Subsystem of MEintmetabat283Balanced (celawson87/reverseEcology), a genome-scale metabolic model of an organism or community that the file does not name. It holds 4 reactions and 4 genes.

1. Phosphoenolpyruvate:D-erythrose-4-phosphate (rxn01332), EC 2.5.1.54, 4.1.2.15
   H2O + Phosphoenolpyruvate + D-Erythrose4-phosphate → H+ + Phosphate + DAHP  (cytoplasm)
   Genes: unknown genes and kb|g.236091.CDS.84

2. 2-Dehydro-3-deoxy-D-arabino-heptonate 7-phosphate phosphate-lyase (rxn02212), EC 4.2.3.4, 4.6.1.3
   DAHP → H+ + Phosphate + 5-Dehydroquinate  (cytoplasm)
   Genes: kb|g.236091.CDS.194

3. Phosphoenolpyruvate:3-phosphoshikimate (rxn02476), EC 2.5.1.19
   Phosphoenolpyruvate + 3-phosphoshikimate ⇌ H+ + Phosphate + 5-O--1-Carboxyvinyl-3-phosphoshikimate  (cytoplasm)
   Genes: kb|g.236091.CDS.162

4. Shikimate:NADP+ 5-oxidoreductase (rxn01740), EC 1.1.1.25, 1.1.1.282
   NADP + Shikimate ⇌ H+ + NADPH + 3-Dehydroshikimate  (cytoplasm)
   Genes: kb|g.236091.CDS.190

Genes: kb|g.236091.CDS.194, kb|g.236091.CDS.84, kb|g.236091.CDS.162, kb|g.236091.CDS.190